One subsystem of Achromobacter xylosoxidans GCA_001299415.1 (cristalzucsd/Achromobacter_xylosoxidans), a genome-scale metabolic model of Achromobacter xylosoxidans: 6 reactions and 8 genes.
The model file names no subsystems; reactions are grouped by the subsystem or pathway that their identifiers have in BiGG, VMH, KEGG or MetaCyc, so a group may be only a fragment of its pathway.

1. Methylglyoxal synthase, EC 4.2.3.3
   Dihydroxyacetone phosphate -> Phosphate + Methylglyoxal  (cytoplasm)
   Genes: G_CUJ94343__46__1

2. Lactoylglutathione lyase, EC 4.4.1.5
   Reduced glutathione + Methylglyoxal -> (R)-S-Lactoylglutathione  (cytoplasm)
   Genes: G_CUJ88029__46__1

3. Hydroxyacylglutathione hydrolase, EC 3.1.2.6
   (R)-S-Lactoylglutathione + H2O -> H+ + Reduced glutathione + D-Lactate  (cytoplasm)
   Genes: G_CUK17783__46__1

4. Aldose reductase (methylglyoxal), EC 1.1.1.-
   H+ + Methylglyoxal + NADPH -> NADP+ + Acetol cytosol  (cytoplasm)
   Genes: G_CUK04384__46__1 or G_CUK18775__46__1 or G_CUK07079__46__1

5. Aldose reductase (methylglyoxal) (nadh)
   H+ + Methylglyoxal + NADH -> NAD+ + Acetol cytosol  (cytoplasm)
   Genes: G_CUK05734__46__1

6. D-Lactaldehyde:NAD+ 1-oxidoreductase, EC 1.1.1.79, 1.1.1.78
   H+ + Methylglyoxal + NADH -> NAD+ + D-Lactaldehyde  (cytoplasm)
   Genes: G_CUJ91345__46__1

Subsystem: Methylglyoxal Metabolism